Geobacillus_kaustophilus_HTA426_SEED_model (yw595/SEED): Proline Synthesis
Organism: Geobacillus kaustophilus HTA426
4 reactions and 4 genes.

reaction | equation | compartment | EC | gene rule | PMID
rxn00179: ATP:L-glutamate 5-phosphotransferase | ATP + L-Glutamate + H+ <=> ADP + L-Glutamyl 5-phosphate | cytosol | 2.7.2.11 | peg.897 | -
rxn02373: L-Glutamate-5-semialdehyde:NADP+ 5-oxidoreductase (phosphorylationg) | NADPH + L-Glutamyl 5-phosphate => NADP + Phosphate + L-Glutamate5-semialdehyde | cytosol | 1.2.1.41 | peg.898 | -
rxn00929: L-Proline:NAD+ 5-oxidoreductase | NAD + L-Proline <=> NADH + H+ + 1-Pyrroline-5-carboxylate | cytosol | 1.5.1.2 | peg.1191 | -
rxn00931: L-Proline:NADP+ 5-oxidoreductase | NADP + L-Proline <=> NADPH + H+ + 1-Pyrroline-5-carboxylate | cytosol | 1.5.1.2 | (peg.1191) or (peg.2610) | -

Genes: peg.897, peg.1191, peg.2610, peg.898